blankName (saracardoso/Metabolic_Models): Chondroitin / heparan sulfate biosynthesis
Organism: Homo sapiens
45 reactions and 44 genes.

- [protein]-L-serine + UDP-xylose -> H+ + UDP + Xyl-L-Ser-[protein] in the endoplasmic reticulum. MAR07200 (EC 2.4.2.26), encoded by XYLT2 or XYLT1.
- UDP-galactose + Xyl-L-Ser-[protein] -> Gal-Xyl-L-Ser-[protein] + H+ + UDP in the Golgi apparatus. MAR07202 (EC 2.4.1.133), encoded by B4GALT7.
- Gal-Xyl-L-Ser-[protein] + UDP-galactose -> Gal2-Xyl-L-Ser-[protein] + H+ + UDP in the Golgi apparatus. MAR07203 (EC 2.4.1.134), encoded by B3GALT6.
- Gal2-Xyl-L-Ser-[protein] + UDP-glucuronate -> 3-beta-D-glucuronosyl-3-beta-D-galactosyl-4-beta-D-galactosyl-O-beta-D-xylosylprotein + H+ + UDP in the Golgi apparatus. MAR07205 (EC 2.4.1.135), encoded by B3GAT1 or B3GAT2 or B3GAT3.
- 3-beta-D-glucuronosyl-3-beta-D-galactosyl-4-beta-D-galactosyl-O-beta-D-xylosylprotein + UDP-N-acetyl-D-galactosamine -> chondroitin sulfate precursor (GalNAc-GlcA-(Gal)2-Xyl-L-Ser (protein)) + H+ + UDP in the Golgi apparatus. MAR07206 (EC 2.4.1.174), encoded by CSGALNACT1 or CSGALNACT2.
- chondroitin sulfate precursor (GalNAc-GlcA-(Gal)2-Xyl-L-Ser (protein)) + 2 PAPS -> chondroitin sulfate A (GalNAc4S-GlcA), B (IdoA2S-GalNAc4S), and E (GalNAc4,6diS-GlcA), precursor 1 + 2 H+ + 2 PAP in the Golgi apparatus. MAR07491 (EC 2.8.2.5, 2.8.2.35), encoded by CHST12 or CHST14 or CHST11 or CHST13.
- chondroitin sulfate A (GalNAc4S-GlcA), B (IdoA2S-GalNAc4S), and E (GalNAc4,6diS-GlcA), precursor 1 + 2 PAPS -> chondroitin sulfate E (GalNAc4,6diS-GlcA), precursor 2 + 2 H+ + 2 PAP in the Golgi apparatus. MAR07492 (EC 2.8.2.17), encoded by CHST7.
- chondroitin sulfate E (GalNAc4,6diS-GlcA), precursor 2 + UDP-glucuronate -> chondroitin sulfate E (GalNAc4,6diS-GlcA), precursor 3 + H+ + UDP in the Golgi apparatus. MAR07493 (EC 2.4.1.175, 2.4.1.226), encoded by CHPF2 or CHPF or CHSY1 or CHSY3.
- chondroitin sulfate E (GalNAc4,6diS-GlcA), precursor 3 + UDP-N-acetylglucosamine -> chondroitin sulfate E (GalNAc4,6diS-GlcA), precursor 4 + H+ + UDP in the Golgi apparatus. MAR07494 (EC 2.4.1.226), encoded by CHPF or CHSY1 or CSGALNACT1 or CSGALNACT2 or CHSY3.
- chondroitin sulfate E (GalNAc4,6diS-GlcA), precursor 4 + PAPS -> chondroitin sulfate E (GalNAc4,6diS-GlcA), precursor 5a + H+ + PAP in the Golgi apparatus. MAR07551, encoded by CHST12 or CHST14 or CHST11 or CHST13.
- chondroitin sulfate E (GalNAc4,6diS-GlcA), precursor 5a + PAPS -> chondroitin sulfate E (GalNAc4,6diS-GlcA) proteoglycan + H+ + PAP in the Golgi apparatus. MAR07553 (EC 2.8.2.17), encoded by CHST7.
- chondroitin sulfate E (GalNAc4,6diS-GlcA), precursor 4 + PAPS -> chondroitin sulfate E (GalNAc4,6diS-GlcA), precursor 5b + H+ + PAP in the Golgi apparatus. MAR07552 (EC 2.8.2.17, 2.8.2.33), encoded by CHST3 or CHST7 or CHST15. Closed in the default model.
- chondroitin sulfate E (GalNAc4,6diS-GlcA), precursor 5b + PAPS -> chondroitin sulfate E (GalNAc4,6diS-GlcA) proteoglycan + H+ + PAP in the Golgi apparatus. MAR07554, no gene assigned. PMID 10956661. Closed in the default model.
- chondroitin sulfate A (GalNAc4S-GlcA), B (IdoA2S-GalNAc4S), and E (GalNAc4,6diS-GlcA), precursor 1 + UDP-glucuronate -> chondroitin sulfate A (GalNAc4S-GlcA) and B (IdoA2S-GalNAc4S), precursor 2 + H+ + UDP in the Golgi apparatus. MAR07495 (EC 2.4.1.175, 2.4.1.226), encoded by CHPF2 or CHPF or CHSY1 or CHSY3. Closed in the default model.
- chondroitin sulfate A (GalNAc4S-GlcA) and B (IdoA2S-GalNAc4S), precursor 2 + UDP-N-acetylglucosamine -> chondroitin sulfate A (GalNAc4S-GlcA) and B (IdoA2S-GalNAc4S), precursor 3 + H+ + UDP in the Golgi apparatus. MAR07496 (EC 2.4.1.226), encoded by CHPF or CHSY1 or CSGALNACT1 or CSGALNACT2 or CHSY3. Closed in the default model.
- chondroitin sulfate A (GalNAc4S-GlcA) and B (IdoA2S-GalNAc4S), precursor 3 -> chondroitin sulfate B (IdoA2S-GalNAc4S), precursor 4 in the Golgi apparatus. MAR07497, no gene assigned. Closed in the default model.
- chondroitin sulfate B (IdoA2S-GalNAc4S), precursor 4 + PAPS -> chondroitin sulfate B (IdoA2S-GalNAc4s), precursor 5 + H+ + PAP in the Golgi apparatus. MAR07509 (EC 2.8.2.5, 2.8.2.35), encoded by CHST12 or CHST14 or CHST11 or CHST13. Closed in the default model.
- chondroitin sulfate B (IdoA2S-GalNAc4s), precursor 5 + PAPS -> chondroitin sulfate B - dermatan sulfate (IdoA2S-GalNAc4S) proteoglycan + H+ + PAP in the Golgi apparatus. MAR07510 (EC 5.1.3.19, 2.8.2.-), encoded by DSE or UST. Closed in the default model.
- chondroitin sulfate A (GalNAc4S-GlcA) and B (IdoA2S-GalNAc4S), precursor 3 + PAPS -> chondroitin sulfate A (GalNAc4S-GlcA) proteoglycan + H+ + PAP in the Golgi apparatus. MAR07498, encoded by CHST12 or CHST14 or CHST11 or CHST13. Closed in the default model.
- chondroitin sulfate precursor (GalNAc-GlcA-(Gal)2-Xyl-L-Ser (protein)) + 2 PAPS -> chondroitin sulfate C (GalNAc6S-GlcA) and D (GlcNAc6S-GlcA2S), precursor 1 + 2 H+ + 2 PAP in the Golgi apparatus. MAR07519 (EC 2.8.2.17, 2.8.2.33), encoded by CHST3 or CHST7 or CHST15. Closed in the default model.
- chondroitin sulfate C (GalNAc6S-GlcA) and D (GlcNAc6S-GlcA2S), precursor 1 + 2 PAPS -> chondroitin sulfate E (GalNAc4,6diS-GlcA), precursor 2 + 2 H+ + 2 PAP in the Golgi apparatus. MAR07490, no gene assigned. Closed in the default model.
- chondroitin sulfate C (GalNAc6S-GlcA) and D (GlcNAc6S-GlcA2S), precursor 1 + UDP-glucuronate -> chondroitin sulfate C (GalNAc6S-GlcA), precursor 2 + H+ + UDP in the Golgi apparatus. MAR07520 (EC 2.4.1.175, 2.4.1.226), encoded by CHPF2 or CHPF or CHSY1 or CHSY3. Closed in the default model.
- chondroitin sulfate C (GalNAc6S-GlcA), precursor 2 + UDP-N-acetylglucosamine -> chondroitin sulfate C (GalNAc6S-GlcA), precursor 3 + H+ + UDP in the Golgi apparatus. MAR07521 (EC 2.4.1.226), encoded by CHPF or CHSY1 or CSGALNACT1 or CSGALNACT2 or CHSY3. Closed in the default model.
- chondroitin sulfate C (GalNAc6S-GlcA), precursor 3 + PAPS -> chondroitin sulfate C (GalNAc6S-GlcA) proteoglycan + H+ + PAP in the Golgi apparatus. MAR07522 (EC 2.8.2.17, 2.8.2.33), encoded by CHST3 or CHST7 or CHST15. Closed in the default model.
- chondroitin sulfate C (GalNAc6S-GlcA) and D (GlcNAc6S-GlcA2S), precursor 1 + PAPS -> chondroitin sulfate D (GlcNAc6S-GlcA2S) precursor 2 + H+ + PAP in the Golgi apparatus. MAR07534 (EC 2.8.2.-), encoded by UST. Closed in the default model.
- chondroitin sulfate D (GlcNAc6S-GlcA2S) precursor 2 + UDP-glucuronate -> chondroitin sulfate D (GlcNAc6S-GlcA2S), precursor 3 + H+ + UDP in the Golgi apparatus. MAR07535 (EC 2.4.1.175, 2.4.1.226), encoded by CHPF2 or CHPF or CHSY1 or CHSY3. Closed in the default model.
- chondroitin sulfate D (GlcNAc6S-GlcA2S), precursor 3 + UDP-N-acetylglucosamine -> chondroitin sulfate D (GlcNAc6S-GlcA2S), precursor 4 + H+ + UDP in the Golgi apparatus. MAR07536 (EC 2.4.1.226), encoded by CHPF or CHSY1 or CSGALNACT1 or CSGALNACT2 or CHSY3. Closed in the default model.
- chondroitin sulfate D (GlcNAc6S-GlcA2S), precursor 4 + PAPS -> chondroitin sulfate D (GlcNAc6S-GlcA2S), precursor 5 + H+ + PAP in the Golgi apparatus. MAR07537 (EC 2.8.2.17, 2.8.2.33), encoded by CHST3 or CHST7 or CHST15. Closed in the default model.
- chondroitin sulfate D (GlcNAc6S-GlcA2S), precursor 5 + PAPS -> chondroitin sulfate D (GlcNAc6S-GlcA2S) proteoglycan + H+ + PAP in the Golgi apparatus. MAR07538 (EC 2.8.2.-), encoded by UST. Closed in the default model.
- 3-beta-D-glucuronosyl-3-beta-D-galactosyl-4-beta-D-galactosyl-O-beta-D-xylosylprotein + UDP-N-acetylglucosamine -> H+ + heparan sulfate, precursor 1 + UDP in the Golgi apparatus. MAR07207 (EC 2.4.1.223), encoded by EXTL3 or EXTL2.
- heparan sulfate, precursor 1 + UDP-glucuronate -> H+ + heparan sulfate, precursor 2 + UDP in the Golgi apparatus. MAR07208 (EC 2.4.1.224, 2.4.1.225), encoded by EXT2 and EXT1.
- heparan sulfate, precursor 2 + UDP-N-acetylglucosamine -> H+ + heparan sulfate, precursor 3 + UDP in the Golgi apparatus. MAR07209 (EC 2.4.1.223, 2.4.1.224, 2.4.1.225), encoded by (EXT2 and EXT1) or EXTL3 or EXTL1.
- heparan sulfate, precursor 3 + UDP-glucuronate -> H+ + heparan sulfate, precursor 4 + UDP in the Golgi apparatus. MAR07210 (EC 2.4.1.224, 2.4.1.225), encoded by EXT2 and EXT1.
- heparan sulfate, precursor 4 + UDP-N-acetylglucosamine -> H+ + heparan sulfate, precursor 5 + UDP in the Golgi apparatus. MAR07211 (EC 2.4.1.223, 2.4.1.224, 2.4.1.225), encoded by (EXT2 and EXT1) or EXTL3 or EXTL1.
- heparan sulfate, precursor 5 + UDP-glucuronate -> H+ + heparan sulfate, precursor 6 + UDP in the Golgi apparatus. MAR07212 (EC 2.4.1.224, 2.4.1.225), encoded by EXT2 and EXT1.
- heparan sulfate, precursor 6 + UDP-N-acetylglucosamine -> H+ + heparan sulfate, precursor 7 + UDP in the Golgi apparatus. MAR07213 (EC 2.4.1.223, 2.4.1.224, 2.4.1.225), encoded by (EXT2 and EXT1) or EXTL3 or EXTL1.
- heparan sulfate, precursor 7 + UDP-glucuronate -> H+ + heparan sulfate, precursor 8 + UDP in the Golgi apparatus. MAR07214 (EC 2.4.1.224, 2.4.1.225), encoded by EXT2 and EXT1.
- heparan sulfate, precursor 8 + UDP-N-acetylglucosamine -> H+ + heparan sulfate, precursor 9 + UDP in the Golgi apparatus. MAR07215 (EC 2.4.1.223, 2.4.1.224, 2.4.1.225), encoded by (EXT2 and EXT1) or EXTL3 or EXTL1.
- 4 H2O + heparan sulfate, precursor 9 + 4 PAPS -> 4 acetate + 4 H+ + heparan sulfate, precursor 10 + 4 PAP in the Golgi apparatus. MAR07216 (EC 2.8.2.8), encoded by NDST1 or NDST4 or NDST3 or NDST2 or ENSG00000272916.
- heparan sulfate, precursor 10 -> heparan sulfate, precursor 11 in the Golgi apparatus. MAR07217 (EC 5.1.3.17), encoded by GLCE.
- heparan sulfate, precursor 11 + 2 PAPS -> 2 H+ + heparan sulfate, precursor 12 + 2 PAP in the Golgi apparatus. MAR07218 (EC 2.8.2.-), encoded by HS2ST1.
- heparan sulfate, precursor 12 + 3 PAPS -> 3 H+ + heparan sulfate, precursor 13 + 3 PAP in the Golgi apparatus. MAR07219 (EC 2.8.2.-), encoded by HS6ST1 or HS6ST2 or HS6ST3.
- heparan sulfate, precursor 13 + PAPS -> H+ + heparan sulfate, precursor 14 + PAP in the Golgi apparatus. MAR07220 (EC 2.8.2.23), encoded by HS3ST1 or HS3ST4 or HS3ST5.
- heparan sulfate, precursor 14 + PAPS -> H+ + heparan sulfate, precursor 15 + PAP in the Golgi apparatus. MAR07221 (EC 2.8.2.23, 2.8.2.29), encoded by HS3ST2 or HS3ST4 or HS3ST5.
- heparan sulfate, precursor 15 + PAPS -> H+ + heparan sulfate proteoglycan + PAP in the Golgi apparatus. MAR07222 (EC 2.8.2.23, 2.8.2.30), encoded by HS3ST1 or HS3ST3B1 or HS3ST3A1 or HS3ST6 or HS3ST4 or HS3ST5.

Genes: XYLT2, XYLT1, B4GALT7, B3GALT6, B3GAT1, B3GAT2, B3GAT3, CSGALNACT1, CSGALNACT2, EXTL3, EXTL2, EXT2, EXT1, EXTL1, NDST1, NDST4, NDST3, NDST2, ENSG00000272916, GLCE, HS2ST1, HS6ST1, HS6ST2, HS6ST3, HS3ST1, HS3ST4, HS3ST5, HS3ST2, HS3ST3B1, HS3ST3A1, HS3ST6, CHST12, CHST14, CHST11, CHST13, CHST7, CHPF2, CHPF, CHSY1, CHSY3, DSE, UST, CHST3, CHST15